Metabolic pathways - Treponema pallidum subsp. pallidum Mexico A (part 2 of 2)
KEGG pathway tpo01100
Organism: Treponema pallidum subsp. pallidum Mexico A (Prokaryotes > Bacteria > Spirochaetota > Treponema)
Projected from a reference pathway through KEGG orthologs, so not all of it need apply to this organism.

[Further reactions]
CoA <=> Acyl-carrier protein. CoA + Apo-[acyl-carrier protein] <=> Adenosine 3',5'-bisphosphate + Acyl-carrier protein (R01625, EC 2.7.8.7). Catalysed by holo-[acyl-carrier protein] synthase: acpS (TPAMA_0828).
Propanoyl-CoA <=> Propanoyl phosphate. Propanoyl-CoA + Orthophosphate <=> Propanoyl phosphate + CoA (R00921, EC 2.3.1.8). Catalysed by phosphate acetyltransferase: pta.
L-Glutamate <=> D-Glutamate (R00260, EC 5.1.1.3). Catalysed by glutamate racemase: murI (TPAMA_0406).
2-Oxoglutarate <=> L-Glutamate. 2 L-Glutamate + NADP+ <=> L-Glutamine + 2-Oxoglutarate + NADPH + H+ (R00114, EC 1.4.1.13). Catalysed by glutamate synthase (NADPH) small chain: gltD.
(4R)-4-Hydroxy-2-oxoglutarate <=> L-erythro-4-Hydroxyglutamate. L-erythro-4-Hydroxyglutamate + 2-Oxoglutarate <=> (4R)-4-Hydroxy-2-oxoglutarate + L-Glutamate (R05052, EC 2.6.1.1). Catalysed by aspartate aminotransferase: TPAMA_0223.
Pyridoxine <=> Pyridoxine phosphate. ATP + Pyridoxine <=> ADP + Pyridoxine phosphate (R01909, EC 2.7.1.35). Catalysed by pyridoxine kinase: thiD (TPAMA_0115).
Pyruvate <=> (R)-Lactate. (R)-Lactate + NAD+ <=> Pyruvate + NADH + H+ (R00704, EC 1.1.1.28). Catalysed by D-lactate dehydrogenase: ldhA (TPAMA_0037).
L-Cysteate <=> 3-Sulfopyruvate. L-Cysteate + 2-Oxoglutarate <=> 3-Sulfopyruvate + L-Glutamate (R02433, EC 2.6.1.1). Catalysed by aspartate aminotransferase: TPAMA_0223.
D-Alanine <=> D-Alanyl-D-alanine. ATP + 2 D-Alanine <=> ADP + Orthophosphate + D-Alanyl-D-alanine (R01150, EC 6.3.2.4). Catalysed by D-alanine-D-alanine ligase: ddl (TPAMA_0670).
3-Sulfinylpyruvate <=> 3-Sulfino-L-alanine. 3-Sulfino-L-alanine + 2-Oxoglutarate <=> 3-Sulfinylpyruvate + L-Glutamate (R02619, EC 2.6.1.1). Catalysed by aspartate aminotransferase: TPAMA_0223.
L-Cysteine + [Enzyme]-cysteine <=> [Enzyme]-S-sulfanylcysteine. [Enzyme]-cysteine + L-Cysteine <=> [Enzyme]-S-sulfanylcysteine + L-Alanine (R07460, EC 2.8.1.7). Catalysed by cysteine desulfurase: nifS (TPAMA_0863).
Mercaptopyruvate <=> L-Cysteine. L-Cysteine + 2-Oxoglutarate <=> Mercaptopyruvate + Glutamate (R00896, EC 2.6.1.1). Catalysed by aspartate aminotransferase: TPAMA_0223.
Oxaloacetate <=> Pyruvate. Oxaloacetate + 2 Sodium cation <=> Pyruvate + CO2 + 2 Sodium cation (R12212, EC 7.2.4.2). Catalysed by oxaloacetate decarboxylase (Na+ extruding) subunit alpha: oadA (TPAMA_0056); oxaloacetate decarboxylase (Na+ extruding) subunit gamma: oadG (TPAMA_0055); carboxybiotin decarboxylase: oadB (TPAMA_0057).
D-Fructose 6-phosphate <=> D-Fructose 1,6-bisphosphate. Diphosphate + D-Fructose 6-phosphate <=> Orthophosphate + D-Fructose 1,6-bisphosphate (R00764, EC 2.7.1.90). Catalysed by diphosphate-dependent phosphofructokinase: pfp (TPAMA_0542).
GTP <=> 3',5'-Cyclic GMP. GTP <=> 3',5'-Cyclic GMP + Diphosphate (R00434, EC 4.6.1.1). Catalysed by adenylate cyclase: TPAMA_0485.
Xanthosine 5'-phosphate <=> Xanthosine. Xanthosine 5'-phosphate + H2O <=> Xanthosine + Orthophosphate (R02719, EC 3.1.3.5). Catalysed by 5'/3'-nucleotidase: surE; 5'-nucleotidase / UDP-sugar diphosphatase: ushA.
Xanthosine <=> Xanthine. Xanthosine + Orthophosphate <=> Xanthine + alpha-D-Ribose 1-phosphate (R02297, EC 2.4.2.1). Catalysed by purine-nucleoside phosphorylase: deoD.
dGTP <=> dGMP. dGTP + H2O <=> dGMP + Diphosphate (R01855, EC 3.6.1.-). Catalysed by XTP/dITP diphosphohydrolase: TPAMA_0438.
Deoxyguanosine <=> dGMP. dGMP + H2O <=> Deoxyguanosine + Orthophosphate (R01968, EC 3.1.3.5). Catalysed by 5'/3'-nucleotidase: surE; 5'-nucleotidase / UDP-sugar diphosphatase: ushA.
Deoxyguanosine <=> Guanine. Deoxyguanosine + Orthophosphate <=> Guanine + 2-Deoxy-D-ribose 1-phosphate (R01969, EC 2.4.2.1). Catalysed by purine-nucleoside phosphorylase: deoD.
Folinic acid <=> 5,10-Methenyltetrahydrofolate. ATP + Folinic acid + H+ <=> ADP + Orthophosphate + 5,10-Methenyltetrahydrofolate (R02301, EC 6.3.3.2). Catalysed by 5-formyltetrahydrofolate cyclo-ligase: TPAMA_0694.
Tetrahydrofolate <=> 10-Formyltetrahydrofolate. L-Methionyl-tRNA + 10-Formyltetrahydrofolate <=> Tetrahydrofolate + N-Formylmethionyl-tRNA (R03940, EC 2.1.2.9). Catalysed by methionyl-tRNA formyltransferase: fmt (TPAMA_0756).
Adenosine <=> Adenine. Adenosine + Orthophosphate <=> Adenine + alpha-D-Ribose 1-phosphate (R01561, EC 2.4.2.1). Catalysed by purine-nucleoside phosphorylase: deoD.
AMP <=> Adenine. AMP + Diphosphate <=> Adenine + 5-Phospho-alpha-D-ribose 1-diphosphate (R00190, EC 2.4.2.7). Catalysed by adenine phosphoribosyltransferase: apt (TPAMA_1039).
ATP <=> 3',5'-Cyclic AMP. ATP <=> 3',5'-Cyclic AMP + Diphosphate (R00089, EC 4.6.1.1). Catalysed by adenylate cyclase: TPAMA_0485.
dADP <=> dAMP. ATP + dAMP <=> ADP + dADP (R01547, EC 2.7.4.3). Catalysed by adenylate kinase: adk.
dAMP <=> Deoxyadenosine. dAMP + H2O <=> Deoxyadenosine + Orthophosphate (R02088, EC 3.1.3.5). Catalysed by 5'/3'-nucleotidase: surE; 5'-nucleotidase / UDP-sugar diphosphatase: ushA.
Deoxyadenosine <=> Adenine. Deoxyadenosine + Orthophosphate <=> Adenine + 2-Deoxy-D-ribose 1-phosphate (R02557, EC 2.4.2.1). Catalysed by purine-nucleoside phosphorylase: deoD.
1-(5'-Phosphoribosyl)-5-amino-4-imidazolecarboxamide <=> 5-Amino-4-imidazolecarboxyamide. 1-(5'-Phosphoribosyl)-5-amino-4-imidazolecarboxamide + Diphosphate <=> 5-Amino-4-imidazolecarboxyamide + 5-Phospho-alpha-D-ribose 1-diphosphate (R04378, EC 2.4.2.7). Catalysed by adenine phosphoribosyltransferase: apt.
Hypoxanthine <=> Deoxyinosine. Deoxyinosine + Orthophosphate <=> Hypoxanthine + 2-Deoxy-D-ribose 1-phosphate (R02748, EC 2.4.2.1). Catalysed by purine-nucleoside phosphorylase: deoD.
Dimethylallyl diphosphate <=> tRNA containing 6-isopentenyladenosine. Dimethylallyl diphosphate + tRNA adenine <=> Diphosphate + tRNA containing 6-isopentenyladenosine (R01122, EC 2.5.1.75). Catalysed by tRNA dimethylallyltransferase: miaA (TPAMA_0637).
D-Fructose <=> D-Fructose 6-phosphate. ATP + D-Fructose <=> ADP + D-Fructose 6-phosphate (R00760, EC 2.7.1.1). Catalysed by hexokinase: TPAMA_0505.
D-Fructose 1-phosphate <=> Glycerone phosphate. D-Fructose 1-phosphate <=> Glycerone phosphate + D-Glyceraldehyde (R02568, EC 4.1.2.13). Catalysed by fructose-bisphosphate aldolase, class II: fbaB.
beta-D-Glucose <=> beta-D-Glucose 6-phosphate. ATP + beta-D-Glucose <=> ADP + beta-D-Glucose 6-phosphate (R01600, EC 2.7.1.1). Catalysed by hexokinase: TPAMA_0505.
CMP <=> Cytidine. CMP + H2O <=> Cytidine + Orthophosphate (R00511, EC 3.1.3.5). Catalysed by 5'/3'-nucleotidase: surE; 5'-nucleotidase / UDP-sugar diphosphatase: ushA.
CMP <=> Cytidine. ATP + Cytidine <=> ADP + CMP (R00513, EC 2.7.1.48). Catalysed by uridine kinase: TPAMA_0667.
CMP <=> Cytidine. UTP + Cytidine <=> UDP + CMP (R00516). Catalysed by uridine kinase: TPAMA_0667.
CMP <=> Cytidine. GTP + Cytidine <=> GDP + CMP (R00517, EC 2.7.1.48). Catalysed by uridine kinase: TPAMA_0667.
CMP <=> Cytidine. dATP + Cytidine <=> dADP + CMP (R01548). Catalysed by uridine kinase: TPAMA_0667.
CMP <=> Cytidine. dGTP + Cytidine <=> dGDP + CMP (R02091). Catalysed by uridine kinase: TPAMA_0667.
CMP <=> Cytidine. dCTP + Cytidine <=> dCDP + CMP (R02371). Catalysed by uridine kinase: TPAMA_0667.
CMP <=> Cytidine. dUTP + Cytidine <=> dUDP + CMP (R02372). Catalysed by uridine kinase: TPAMA_0667.
CDP <=> CMP. ATP + CMP <=> ADP + CDP (R00512, EC 2.7.4.25). Catalysed by CMP/dCMP kinase: cmk (TPAMA_0342).
dUDP <=> dUMP. ATP + dUMP <=> ADP + dUDP (R02098, EC 2.7.4.9). Catalysed by dTMP kinase: tmk.
dUMP <=> dCMP. dCMP + H2O <=> dUMP + Ammonia (R01663, EC 3.5.4.12). Catalysed by dCMP deaminase: dctD (TPAMA_0274).
L-Lysine <=> (3S)-3,6-Diaminohexanoate (R00461, EC 5.4.3.2). Catalysed by lysine 2,3-aminomutase: kamA (TPAMA_0121).
Glutaconyl-1-CoA <=> Crotonoyl-CoA. Glutaconyl-1-CoA <=> Crotonoyl-CoA + CO2 (R03028, EC 1.3.8.6, 7.2.4.5). Catalysed by carboxybiotin decarboxylase: oadB.
L-Serine <=> 5,10-Methylenetetrahydromethanopterin. L-Serine + 5,6,7,8-Tetrahydromethanopterin <=> 5,10-Methylenetetrahydromethanopterin + Glycine + H2O (R09099, EC 2.1.2.1). Catalysed by glycine hydroxymethyltransferase: glyA.
Hydroxyproline <=> L-1-Pyrroline-3-hydroxy-5-carboxylate. Hydroxyproline + NAD+ <=> L-1-Pyrroline-3-hydroxy-5-carboxylate + NADH + H+ (R03291, EC 1.5.1.2). Catalysed by pyrroline-5-carboxylate reductase: proC.
Hydroxyproline <=> L-1-Pyrroline-3-hydroxy-5-carboxylate. Hydroxyproline + NADP+ <=> L-1-Pyrroline-3-hydroxy-5-carboxylate + NADPH + H+ (R03293, EC 1.5.1.2). Catalysed by pyrroline-5-carboxylate reductase: proC.
alpha-D-Ribose 1-phosphate <=> D-Ribose 5-phosphate (R01057, EC 5.4.2.2). Catalysed by phosphoglucomutase: TPAMA_0642.
UMP <=> Uridine. UMP + H2O <=> Uridine + Orthophosphate (R00963, EC 3.1.3.5). Catalysed by 5'/3'-nucleotidase: surE; 5'-nucleotidase / UDP-sugar diphosphatase: ushA.
UMP <=> Uracil. UMP + Diphosphate <=> Uracil + 5-Phospho-alpha-D-ribose 1-diphosphate (R00966, EC 2.4.2.9). Catalysed by uracil phosphoribosyltransferase: upp (TPAMA_0448).
UMP <=> Uridine. UTP + Uridine <=> UDP + UMP (R00967). Catalysed by uridine kinase: TPAMA_0667.
UMP <=> Uridine. GTP + Uridine <=> GDP + UMP (R00968, EC 2.7.1.48). Catalysed by uridine kinase: TPAMA_0667.
UMP <=> Uridine. ITP + Uridine <=> IDP + UMP (R00970). Catalysed by uridine kinase: TPAMA_0667.
UMP <=> Uridine. dGTP + Uridine <=> dGDP + UMP (R01880). Catalysed by uridine kinase: TPAMA_0667.
UMP <=> Uridine. dTTP + Uridine <=> dTDP + UMP (R02097). Catalysed by uridine kinase: TPAMA_0667.
UMP <=> Uridine. dCTP + Uridine <=> dCDP + UMP (R02327). Catalysed by uridine kinase: TPAMA_0667.
UMP <=> Uridine. dUTP + Uridine <=> dUDP + UMP (R02332). Catalysed by uridine kinase: TPAMA_0667.
Thiamin diphosphate <=> Thiamin triphosphate. Thiamin diphosphate + ADP <=> Thiamin triphosphate + AMP (R11319, EC 2.7.4.3). Catalysed by adenylate kinase: adk.
meso-2,6-Diaminoheptanedioate <=> UDP-N-acetylmuramoyl-L-alanyl-gamma-D-glutamyl-meso-2,6-diaminopimelate. ATP + UDP-N-acetylmuramoyl-L-alanyl-D-glutamate + meso-2,6-Diaminoheptanedioate <=> ADP + Orthophosphate + UDP-N-acetylmuramoyl-L-alanyl-gamma-D-glutamyl-meso-2,6-diaminopimelate (R02788, EC 6.3.2.13). Catalysed by UDP-N-acetylmuramoyl-L-alanyl-D-glutamate--2,6-diaminopimelate ligase: murE (TPAMA_0933).
UDP-N-acetylmuramoyl-L-alanyl-gamma-D-glutamyl-meso-2,6-diaminopimelate <=> UDP-N-acetylmuramoyl-L-alanyl-D-glutamyl-6-carboxy-L-lysyl-D-alanyl-D-alanine. ATP + UDP-N-acetylmuramoyl-L-alanyl-gamma-D-glutamyl-meso-2,6-diaminopimelate + D-Alanyl-D-alanine <=> ADP + Orthophosphate + UDP-N-acetylmuramoyl-L-alanyl-D-glutamyl-6-carboxy-L-lysyl-D-alanyl-D-alanine (R04617, EC 6.3.2.10). Catalysed by UDP-N-acetylmuramoyl-tripeptide--D-alanyl-D-alanine ligase: murF (TPAMA_0386).
UDP-N-acetylmuramoyl-L-alanyl-D-glutamyl-6-carboxy-L-lysyl-D-alanyl-D-alanine <=> Undecaprenyl-diphospho-N-acetylmuramoyl-L-alanyl-D-glutamyl-meso-2,6-diaminopimeloyl-D-alanyl-D-alanine. UDP-N-acetylmuramoyl-L-alanyl-D-glutamyl-6-carboxy-L-lysyl-D-alanyl-D-alanine + di-trans,poly-cis-Undecaprenyl phosphate <=> UMP + Undecaprenyl-diphospho-N-acetylmuramoyl-L-alanyl-D-glutamyl-meso-2,6-diaminopimeloyl-D-alanyl-D-alanine (R05630, EC 2.7.8.13). Catalysed by phospho-N-acetylmuramoyl-pentapeptide-transferase: mraY (TPAMA_0345).
Undecaprenyl-diphospho-N-acetylmuramoyl-L-alanyl-D-glutamyl-meso-2,6-diaminopimeloyl-D-alanyl-D-alanine <=> Undecaprenyl-diphospho-N-acetylmuramoyl-(N-acetylglucosamine)-L-alanyl-D-glutamyl-meso-2,6-diaminopimeloyl-D-alanyl-D-alanine. Undecaprenyl-diphospho-N-acetylmuramoyl-L-alanyl-D-glutamyl-meso-2,6-diaminopimeloyl-D-alanyl-D-alanine + UDP-N-acetyl-alpha-D-glucosamine <=> Undecaprenyl-diphospho-N-acetylmuramoyl-(N-acetylglucosamine)-L-alanyl-D-glutamyl-meso-2,6-diaminopimeloyl-D-alanyl-D-alanine + UDP (R05032, EC 2.4.1.227). Catalysed by UDP-N-acetylglucosamine--N-acetylmuramyl-(pentapeptide) pyrophosphoryl-undecaprenol N-acetylglucosamine transferase: murG (TPAMA_0523).
Nicotinate D-ribonucleotide <=> Nicotinate. Nicotinate D-ribonucleotide + Diphosphate + ADP + Orthophosphate <=> Nicotinate + 5-Phospho-alpha-D-ribose 1-diphosphate + ATP + H2O + H+ (R01724, EC 6.3.4.21). Catalysed by nicotinate phosphoribosyltransferase: pncB (TPAMA_0628).
Nicotinate D-ribonucleotide <=> Nicotinate D-ribonucleoside. Nicotinate D-ribonucleotide + H2O <=> Nicotinate D-ribonucleoside + Orthophosphate (R03346, EC 3.1.3.5). Catalysed by 5'/3'-nucleotidase: surE; 5'-nucleotidase / UDP-sugar diphosphatase: ushA.
Nicotinate D-ribonucleoside <=> Nicotinate. Nicotinate D-ribonucleoside + Orthophosphate <=> Nicotinate + alpha-D-Ribose 1-phosphate + H+ (R02295, EC 2.4.2.1). Catalysed by purine-nucleoside phosphorylase: deoD.
NAD+ <=> NADP+. ATP + NAD+ <=> ADP + NADP+ (R00104, EC 2.7.1.23). Catalysed by NAD+ kinase: ppnK (TPAMA_0441).
dCDP <=> dCMP. ATP + dCMP <=> ADP + dCDP (R01665, EC 2.7.4.25). Catalysed by CMP/dCMP kinase: cmk.
L-Alanine <=> D-Alanine (R00401, EC 5.1.1.1). Catalysed by alanine racemase: alr (TPAMA_0681).
Pyridoxamine phosphate <=> Pyridoxamine. ATP + Pyridoxamine <=> ADP + Pyridoxamine phosphate (R02493, EC 2.7.1.35). Catalysed by pyridoxine kinase: thiD.
Thymidine <=> dTMP. dTMP + H2O <=> Thymidine + Orthophosphate (R01569, EC 3.1.3.5). Catalysed by 5'/3'-nucleotidase: surE; 5'-nucleotidase / UDP-sugar diphosphatase: ushA.
Biotin <=> Biotinyl-5'-AMP. ATP + Biotin <=> Diphosphate + Biotinyl-5'-AMP (R01074, EC 6.3.4.15). Catalysed by BirA family transcriptional regulator, biotin operon repressor / biotin---[acetyl-CoA-carboxylase] ligase: birA (TPAMA_0357).
Biotinyl-5'-AMP <=> Holo-[carboxylase]. Biotinyl-5'-AMP + Apo-[carboxylase] <=> AMP + Holo-[carboxylase] (R05145, EC 6.3.4.15). Catalysed by BirA family transcriptional regulator, biotin operon repressor / biotin---[acetyl-CoA-carboxylase] ligase: birA.
Propanoate <=> Propanoyl phosphate. ATP + Propanoate <=> ADP + Propanoyl phosphate (R01353, EC 2.7.2.1). Catalysed by acetate kinase: ackA.
D-Tagatose 6-phosphate <=> D-Tagatose 1,6-bisphosphate. D-Tagatose 6-phosphate + ATP <=> D-Tagatose 1,6-bisphosphate + ADP (R03236, EC 2.7.1.11). Catalysed by 6-phosphofructokinase 1: pfk.
D-Tagatose 6-phosphate <=> D-Tagatose 1,6-bisphosphate. CTP + D-Tagatose 6-phosphate <=> CDP + D-Tagatose 1,6-bisphosphate (R03237, EC 2.7.1.11). Catalysed by 6-phosphofructokinase 1: pfk.
D-Tagatose 6-phosphate <=> D-Tagatose 1,6-bisphosphate. UTP + D-Tagatose 6-phosphate <=> UDP + D-Tagatose 1,6-bisphosphate (R03238, EC 2.7.1.11). Catalysed by 6-phosphofructokinase 1: pfk.
D-Tagatose 6-phosphate <=> D-Tagatose 1,6-bisphosphate. ITP + D-Tagatose 6-phosphate <=> IDP + D-Tagatose 1,6-bisphosphate (R03239, EC 2.7.1.11). Catalysed by 6-phosphofructokinase 1: pfk.
3'-Phosphoadenylyl sulfate <=> Adenylyl sulfate. 3'-Phosphoadenylyl sulfate + H2O <=> Adenylyl sulfate + Orthophosphate (R00508, EC 3.1.3.7). Catalysed by bifunctional oligoribonuclease and PAP phosphatase NrnA: TPAMA_0436.
sn-Glycerol 3-phosphate <=> Glycerone phosphate. sn-Glycerol 3-phosphate + NAD+ <=> Glycerone phosphate + NADH + H+ (R00842, EC 1.1.1.94). Catalysed by glycerol-3-phosphate dehydrogenase (NAD(P)+): gpsA (TPAMA_1009).
sn-Glycerol 3-phosphate <=> Glycerone phosphate. sn-Glycerol 3-phosphate + NADP+ <=> Glycerone phosphate + NADPH + H+ (R00844, EC 1.1.1.94). Catalysed by glycerol-3-phosphate dehydrogenase (NAD(P)+): gpsA.
CDP-diacylglycerol <=> Phosphatidylglycerophosphate. CDP-diacylglycerol + sn-Glycerol 3-phosphate <=> CMP + Phosphatidylglycerophosphate (R01801, EC 2.7.8.5). Catalysed by CDP-diacylglycerol---glycerol-3-phosphate 3-phosphatidyltransferase: pgsA1 (TPAMA_0256), pgsA2 (TPAMA_0730).
D-Glucose 6-phosphate <=> D-Glucose. ATP + D-Glucose <=> ADP + D-Glucose 6-phosphate (R00299, EC 2.7.1.1). Catalysed by hexokinase: TPAMA_0505.
D-Glucose 6-phosphate <=> D-Fructose 6-phosphate (R00771, EC 5.3.1.9). Catalysed by glucose-6-phosphate isomerase: pgi.
4-Hydroxy-2-oxoglutarate <=> Glyoxylate. 4-Hydroxy-2-oxoglutarate <=> Pyruvate + Glyoxylate (R00470, EC 4.1.3.42). Catalysed by 2-dehydro-3-deoxyphosphogluconate aldolase / (4S)-4-hydroxy-2-oxoglutarate aldolase: eda.
L-Asparagine <=> L-Aspartate. ATP + L-Aspartate + Ammonia <=> AMP + Diphosphate + L-Asparagine (R00483, EC 6.3.1.1). Catalysed by aspartate--ammonia ligase: asnA (TPAMA_0556).
ITP <=> IMP. ITP + H2O <=> IMP + Diphosphate (R00720, EC 3.6.1.66). Catalysed by XTP/dITP diphosphohydrolase: TPAMA_0438.
ITP <=> IDP. ATP + IDP <=> ADP + ITP (R00722, EC 2.7.4.6). Catalysed by nucleoside-diphosphate kinase: ndk.
Deoxycytidine <=> dCMP. dCMP + H2O <=> Deoxycytidine + Orthophosphate (R01664, EC 3.1.3.5). Catalysed by 5'/3'-nucleotidase: surE; 5'-nucleotidase / UDP-sugar diphosphatase: ushA.
D-Glucosamine <=> D-Glucosamine 6-phosphate. ATP + D-Glucosamine <=> ADP + D-Glucosamine 6-phosphate (R01961, EC 2.7.1.1). Catalysed by hexokinase: TPAMA_0505.
Nicotinamide-beta-riboside <=> Nicotinamide. Nicotinamide-beta-riboside + Orthophosphate <=> Nicotinamide + alpha-D-Ribose 1-phosphate (R02294, EC 2.4.2.1). Catalysed by purine-nucleoside phosphorylase: deoD.
Nicotinamide-beta-riboside <=> Nicotinamide D-ribonucleotide. Nicotinamide D-ribonucleotide + H2O <=> Nicotinamide-beta-riboside + Orthophosphate (R02323, EC 3.1.3.5). Catalysed by 5'/3'-nucleotidase: surE; 5'-nucleotidase / UDP-sugar diphosphatase: ushA.
Nicotinamide D-ribonucleotide <=> NAD+. ATP + Nicotinamide D-ribonucleotide <=> Diphosphate + NAD+ (R00137, EC 2.7.7.18). Catalysed by nicotinate-nucleotide adenylyltransferase: nadD.
Deoxyuridine <=> dUMP. dUMP + H2O <=> Deoxyuridine + Orthophosphate (R02102, EC 3.1.3.5). Catalysed by 5'/3'-nucleotidase: surE; 5'-nucleotidase / UDP-sugar diphosphatase: ushA.
Deoxyuridine <=> Uracil. Deoxyuridine + Orthophosphate <=> Uracil + 2-Deoxy-D-ribose 1-phosphate (R02484, EC 2.4.2.3, 2.4.2.1). Catalysed by uridine phosphorylase: udp; purine-nucleoside phosphorylase: deoD.
beta-D-Fructose 6-phosphate <=> alpha-D-Glucose 6-phosphate. alpha-D-Glucose 6-phosphate <=> beta-D-Fructose 6-phosphate (R02740, EC 5.3.1.9). Catalysed by glucose-6-phosphate isomerase: pgi.
2-Deoxy-D-ribose 5-phosphate <=> D-Glyceraldehyde 3-phosphate. 2-Deoxy-D-ribose 5-phosphate <=> D-Glyceraldehyde 3-phosphate + Acetaldehyde (R01066, EC 4.1.2.4). Catalysed by deoxyribose-phosphate aldolase: deoC (TPAMA_0264).
UDP-N-acetylmuramoyl-L-alanine <=> UDP-N-acetylmuramoyl-L-alanyl-D-glutamate. ATP + UDP-N-acetylmuramoyl-L-alanine + D-Glutamate <=> ADP + Orthophosphate + UDP-N-acetylmuramoyl-L-alanyl-D-glutamate (R02783, EC 6.3.2.9). Catalysed by UDP-N-acetylmuramoylalanine--D-glutamate ligase: murD (TPAMA_0903).
UDP-N-acetylmuramoyl-L-alanyl-gamma-D-glutamyl-L-lysine <=> UDPMurNAc(oyl-L-Ala-D-gamma-Glu-L-Lys-D-Ala-D-Ala). ATP + UDP-N-acetylmuramoyl-L-alanyl-gamma-D-glutamyl-L-lysine + D-Alanyl-D-alanine <=> ADP + Orthophosphate + UDPMurNAc(oyl-L-Ala-D-gamma-Glu-L-Lys-D-Ala-D-Ala) (R04573, EC 6.3.2.10). Catalysed by UDP-N-acetylmuramoyl-tripeptide--D-alanyl-D-alanine ligase: murF.
UDPMurNAc(oyl-L-Ala-D-gamma-Glu-L-Lys-D-Ala-D-Ala) <=> MurAc(oyl-L-Ala-D-gamma-Glu-L-Lys-D-Ala-D-Ala)-diphospho-undecaprenol. UDPMurNAc(oyl-L-Ala-D-gamma-Glu-L-Lys-D-Ala-D-Ala) + di-trans,poly-cis-Undecaprenyl phosphate <=> UMP + MurAc(oyl-L-Ala-D-gamma-Glu-L-Lys-D-Ala-D-Ala)-diphospho-undecaprenol (R05629, EC 2.7.8.13). Catalysed by phospho-N-acetylmuramoyl-pentapeptide-transferase: mraY.
MurAc(oyl-L-Ala-D-gamma-Glu-L-Lys-D-Ala-D-Ala)-diphospho-undecaprenol <=> Undecaprenyl-diphospho-N-acetylmuramoyl-(N-acetylglucosamine)-L-alanyl-gamma-D-glutamyl-L-lysyl-D-alanyl-D-alanine. MurAc(oyl-L-Ala-D-gamma-Glu-L-Lys-D-Ala-D-Ala)-diphospho-undecaprenol + UDP-N-acetyl-alpha-D-glucosamine <=> Undecaprenyl-diphospho-N-acetylmuramoyl-(N-acetylglucosamine)-L-alanyl-gamma-D-glutamyl-L-lysyl-D-alanyl-D-alanine + UDP (R05662, EC 2.4.1.227). Catalysed by UDP-N-acetylglucosamine--N-acetylmuramyl-(pentapeptide) pyrophosphoryl-undecaprenol N-acetylglucosamine transferase: murG.
XTP <=> Xanthosine 5'-phosphate. XTP + H2O <=> Xanthosine 5'-phosphate + Diphosphate (R02720, EC 3.6.1.66). Catalysed by XTP/dITP diphosphohydrolase: TPAMA_0438.
Pantetheine <=> Pantetheine 4'-phosphate. ATP + Pantetheine <=> ADP + Pantetheine 4'-phosphate (R02971, EC 2.7.1.33). Catalysed by type III pantothenate kinase: TPAMA_0431.
UDP-N-acetylmuramoyl-L-alanine <=> UDP-N-acetylmuramate. ATP + UDP-N-acetylmuramate + L-Alanine <=> ADP + Orthophosphate + UDP-N-acetylmuramoyl-L-alanine (R03193, EC 6.3.2.8). Catalysed by UDP-N-acetylmuramate--alanine ligase: murC (TPAMA_0341).
3'-AMP <=> Adenosine. 3'-AMP + H2O <=> Adenosine + Orthophosphate (R01562, EC 3.1.3.6). Catalysed by 5'/3'-nucleotidase: surE.
3'-UMP <=> Uridine. 3'-UMP + H2O <=> Uridine + Orthophosphate (R01877, EC 3.1.3.6). Catalysed by 5'/3'-nucleotidase: surE.
L-Selenocysteine <=> L-Alanine + Hydrogen selenide. L-Selenocysteine + Reduced acceptor <=> Hydrogen selenide + L-Alanine + Acceptor (R03599, EC 4.4.1.16). Catalysed by cysteine desulfurase / selenocysteine lyase: sufS (TPAMA_0614).
Glutaminyl-tRNA <=> L-Glutamyl-tRNA(Gln). Glutaminyl-tRNA + L-Glutamate + Orthophosphate + ADP <=> L-Glutamyl-tRNA(Gln) + L-Glutamine + ATP + H2O (R03905, EC 6.3.5.7). Catalysed by aspartyl-tRNA(Asn)/glutamyl-tRNA(Gln) amidotransferase subunit A: gatA (TPAMA_1020); aspartyl-tRNA(Asn)/glutamyl-tRNA(Gln) amidotransferase subunit B: gatB (TPAMA_1021); aspartyl-tRNA(Asn)/glutamyl-tRNA(Gln) amidotransferase subunit C: gatC (TPAMA_1019).
3'-CMP <=> Cytidine. 3'-CMP + H2O <=> Cytidine + Orthophosphate (R02370, EC 3.1.3.6). Catalysed by 5'/3'-nucleotidase: surE.
L-Selenomethionine <=> Selenomethionyl-tRNA(Met). ATP + L-Selenomethionine + tRNA(Met) <=> AMP + Diphosphate + Selenomethionyl-tRNA(Met) (R04773, EC 6.1.1.10). Catalysed by methionyl-tRNA synthetase: metG (TPAMA_0798).
Guanosine 3'-phosphate <=> Guanosine. Guanosine 3'-phosphate + H2O <=> Guanosine + Orthophosphate (R02148, EC 3.1.3.6). Catalysed by 5'/3'-nucleotidase: surE.

[Other genes on the map]
ntpA1 (TPAMA_0426): two-sector ATPase, V(1) subunit A [K02117; EC 7.1.2.2, 7.2.2.1]
ntpA2 (TPAMA_0529): two-sector ATPase, V(1) subunit A [K02117; EC 7.1.2.2, 7.2.2.1]
ntpB1 (TPAMA_0427): two-sector ATPase, V(1) subunit B [K02118]
ntpB2 (TPAMA_0528): two-sector ATPase, V(1) subunit B [K02118]
ntpD1 (TPAMA_0428): two-sector ATPase, V(1) subunit D [K02120]
ntpD2 (TPAMA_0527): two-sector ATPase, V(1) subunit D [K02120]
ntpE (TPAMA_0424): two-sector ATPase, V(1) subunit E [K02121]
TPAMA_0530: hypothetical protein [K02121]
ntpI1 (TPAMA_0429): two-sector ATPase, V(0) subunit I [K02123]
ntpI2 (TPAMA_0533): two-sector ATPase, V(0) subunit I [K02123]
ntpK (TPAMA_0430): two-sector ATPase, V(0) subunit K [K02124]
pbp2 (TPAMA_0760): penicillin-binding protein [K03587; EC 3.4.16.4]
mrcA (TPAMA_0705): bifunctional membrane carboxypeptidase/penicillin-binding protein [K05366; EC 2.4.99.28, 3.4.16.4]
pbp1 (TPAMA_0500): penicillin-binding protein [K05515; EC 3.4.16.4]
dacC (TPAMA_0800): serine-type D-Ala-D-Ala carboxypeptidase [K07258; EC 3.4.16.4]
vanY (TPAMA_0221): serine-type D-Ala-D-Ala carboxypeptidase [K07260; EC 3.4.17.14]

[Modules complete in this genome]
Pyrimidine ribonucleotide biosynthesis, UMP => UDP/UTP,CDP/CTP (M00052)
Deoxyribonucleotide biosynthesis, ADP/GDP/CDP/UDP => dATP/dGTP/dCTP/dUTP (M00053)
beta-Oxidation, acyl-CoA synthesis (M00086)
PRPP biosynthesis, ribose-5P => PRPP (M00005)
Pentose phosphate pathway, oxidative phase, glucose-6P => ribulose-5P (M00006)
Proline biosynthesis, glutamate => proline (M00015)
Phosphate acetyltransferase-acetate kinase pathway, acetyl-CoA => acetate (M00579)
Pyruvate oxidation, pyruvate => acetyl-CoA (M00307)
Pyrimidine deoxyribonucleotide biosynthesis, UDP => dTTP (M00938)

[Related pathways]
Glycolysis / Gluconeogenesis; Citrate cycle (TCA cycle); Pentose phosphate pathway; Fructose and mannose metabolism; Galactose metabolism; Fatty acid biosynthesis; Oxidative phosphorylation; Purine metabolism; Pyrimidine metabolism; Alanine, aspartate and glutamate metabolism; Glycine, serine and threonine metabolism; Cysteine and methionine metabolism; Lysine biosynthesis; Arginine and proline metabolism; Carbapenem biosynthesis; Phenylalanine, tyrosine and tryptophan biosynthesis; Taurine and hypotaurine metabolism; Selenocompound metabolism; Cyanoamino acid metabolism; D-Amino acid metabolism; Glutathione metabolism; Starch and sucrose metabolism; Amino sugar and nucleotide sugar metabolism; Streptomycin biosynthesis; Exopolysaccharide biosynthesis; Peptidoglycan biosynthesis; Teichoic acid biosynthesis; Glycerophospholipid metabolism; Pyruvate metabolism; Glyoxylate and dicarboxylate metabolism; Propanoate metabolism; Butanoate metabolism; One carbon pool by folate; Methane metabolism; Carbon fixation by Calvin cycle; Other carbon fixation pathways; Thiamine metabolism; Riboflavin metabolism; Vitamin B6 metabolism; Nicotinate and nicotinamide metabolism; Pantothenate and CoA biosynthesis; Biotin metabolism; Folate biosynthesis; Terpenoid backbone biosynthesis; Limonene degradation
